One subsystem of ah2.chip8.200301_constrained (YahyaFarooqi/AntiGEM), a genome-scale metabolic model of Bacillus subtilis subsp. subtilis str. 168: 11 reactions and 16 genes.
The model file names no subsystems; reactions are grouped by the subsystem or pathway that their identifiers have in BiGG, VMH, KEGG or MetaCyc, so a group may be only a fragment of its pathway.

- 3 AMP [extracellular space] + H+ [extracellular space] -> 3 AMP [cytosol] + H+ [cytosol]. 3  AMP transport inout via proton symport, no gene assigned. Closed in the default model.
- H+ [extracellular space] + L-Phenylalanine [extracellular space] -> H+ [cytosol] + L-Phenylalanine [cytosol]. L phenylalanine reversible transport via proton symport, no gene assigned. Closed in the default model.
- Citrate [extracellular space] + H+ [extracellular space] + Magnesium [extracellular space] -> Citrate [cytosol] + H+ [cytosol] + Magnesium [cytosol]. Citrate transport in via Mg complex, encoded by citM [BSU07610].
- Calcium [extracellular space] + Citrate [extracellular space] + H+ [extracellular space] -> Calcium [cytosol] + Citrate [cytosol] + H+ [cytosol]. Citrate transport in via Ca complex, encoded by citM [BSU07610] or citH [BSU39060].
- Iron (Fe3+) [extracellular space] -> Iron (Fe3+) [cytosol]. Ferric iron uptake, plasma membrane, encoded by efeU [BSU38280] and efeM [BSU38270] and efeB [BSU38260].
- L-Glutamate [extracellular space] + Sodium [extracellular space] -> L-Glutamate [cytosol] + Sodium [cytosol]. Na+/glutamate symport, encoded by tcyP [BSU09130] or gltT [BSU10220]. Closed in the default model.
- L-Glutamate [extracellular space] + H+ [extracellular space] -> L-Glutamate [cytosol] + H+ [cytosol]. L glutamate transport via proton symport  reversible, encoded by gltT [BSU10220] or gltP [BSU02340].
- Potassium [extracellular space] -> Potassium [cytosol]. Potassium transport via uniport (facilitated diffusion), encoded by kbfO [BSU31322].
- H+ [extracellular space] + Sulfate [extracellular space] -> H+ [cytosol] + Sulfate [cytosol]. Sulfate transport in via proton symport, encoded by ybaR [BSU01580] or cysP [BSU15580] or yvdB [BSU34660].
- H+ [extracellular space] + L-Tryptophan [extracellular space] -> H+ [cytosol] + L-Tryptophan [cytosol]. L tryptophan reversible transport via proton symport, encoded by trpP [BSU10010].
- D-Glucose [extracellular space] + Phosphoenolpyruvate [cytosol] -> D-Glucose 6-phosphate [cytosol] + Pyruvate [cytosol]. D-glucose transport via PEP:Pyr PTS, encoded by ptsG [BSU13890] and ptsH [BSU13900] and ptsI [BSU13910].

Subsystem: Transport